model_iRV930 (hongzhonglu/AlphaGEM): Valine, leucine and isoleucine biosynthesis
Organism: an organism or community that the file does not name
17 reactions and 10 genes.

- (2R,3S)-3-Isopropylmalate + NAD+ ⇌ NADH + H+ + (2S)-2-Isopropyl-3-oxosuccinate in the CYTOPLASM. (2R,3S)-3-Isopropylmalate+NAD+<=>(2S)-2-Isopropyl-3-oxosuccinate+NADH+H+ (EC 1.1.1.85), encoded by LEU2 [CAALFM_C700400WA].
- (2S)-2-Isopropyl-3-oxosuccinate → 4-Methyl-2-oxopentanoate + CO2 in the CYTOPLASM. (2S)-2-Isopropyl-3-oxosuccinate=>4-Methyl-2-oxopentanoate+CO2 (EC 1.1.1.85), encoded by LEU2 [CAALFM_C700400WA].
- L-Leucine + 2-Oxoglutarate ⇌ 4-Methyl-2-oxopentanoate + L-Glutamate in the CYTOPLASM. L-Leucine+2-Oxoglutarate<=>4-Methyl-2-oxopentanoate+L-Glutamate (EC 2.6.1.42, 2.6.1.6, 2.6.1.67), encoded by BAT21 [CAALFM_C204230WA] or BAT22 [CAALFM_C305590CA].
- 2-Oxoglutarate + L-Valine ⇌ 3-Methyl-2-oxobutanoic acid + L-Glutamate in the CYTOPLASM. L-Valine+2-Oxoglutarate<=>3-Methyl-2-oxobutanoicacid+L-Glutamate (EC 2.6.1.42, 2.6.1.6), encoded by BAT22 [CAALFM_C305590CA] or BAT21 [CAALFM_C204230WA].
- Acetyl-CoA + 3-Methyl-2-oxobutanoic acid + H2O → CoA + alpha-Isopropylmalate in the CYTOPLASM. Acetyl-CoA+3-Methyl-2-oxobutanoicacid+H2O=>alpha-Isopropylmalate+CoA (EC 2.3.3.13), encoded by LEU42 [CAALFM_C209750WA] or LEU4 [CAALFM_C100170WA].
- alpha-Isopropylmalate ⇌ 2-Isopropylmaleate + H2O in the CYTOPLASM. alpha-Isopropylmalate<=>2-Isopropylmaleate+H2O (EC 4.2.1.33), encoded by LEU1 [CAALFM_CR00360CA].
- (2R,3S)-3-Isopropylmalate ⇌ 2-Isopropylmaleate + H2O in the CYTOPLASM. (2R,3S)-3-Isopropylmalate<=>2-Isopropylmaleate+H2O (EC 4.2.1.33), encoded by LEU1 [CAALFM_CR00360CA].
- (R)-2,3-Dihydroxy-3-methylbutanoate ⇌ H2O + 3-Methyl-2-oxobutanoic acid in the mitochondrial. (R)-2,3-Dihydroxy-3-methylbutanoate<=>3-Methyl-2-oxobutanoicacid+H2O (EC 4.2.1.9), encoded by ILV3 [CAALFM_C505410CA].
- 2-Oxobutanoate + Pyruvate ⇌ CO2 + (S)-2-Aceto-2-hydroxybutanoate in the mitochondrial. Pyruvate+2-Oxobutanoate<=>(S)-2-Aceto-2-hydroxybutanoate+CO2 (EC 2.2.1.6), encoded by ILV2 [CAALFM_C302320WA].
- (S)-2-Aceto-2-hydroxybutanoate ⇌ (R)-3-Hydroxy-3-methyl-2-oxopentanoate in the mitochondrial. (S)-2-Aceto-2-hydroxybutanoate<=>(R)-3-Hydroxy-3-methyl-2-oxopentanoate (EC 1.1.1.86), encoded by ILV5 [CAALFM_C600870CA].
- (R)-2,3-Dihydroxy-3-methylpentanoate + NADP+ ⇌ NADPH + (R)-3-Hydroxy-3-methyl-2-oxopentanoate + H+ in the mitochondrial. (R)-2,3-Dihydroxy-3-methylpentanoate+NADP+<=>(R)-3-Hydroxy-3-methyl-2-oxopentanoate+NADPH+H+ (EC 1.1.1.86), encoded by ILV5 [CAALFM_C600870CA].
- 2 Pyruvate → CO2 + (S)-2-Acetolactate in the mitochondrial. 2Pyruvate=>(S)-2-Acetolactate+CO2 (EC 2.2.1.6), encoded by ILV2 [CAALFM_C302320WA].
- (S)-2-Acetolactate ⇌ 3-Hydroxy-3-methyl-2-oxobutanoic acid in the mitochondrial. (S)-2-Acetolactate<=>3-Hydroxy-3-methyl-2-oxobutanoicacid (EC 1.1.1.86), encoded by ILV5 [CAALFM_C600870CA].
- (R)-2,3-Dihydroxy-3-methylbutanoate + NADP+ ⇌ NADPH + H+ + 3-Hydroxy-3-methyl-2-oxobutanoic acid in the mitochondrial. (R)-2,3-Dihydroxy-3-methylbutanoate+NADP+<=>3-Hydroxy-3-methyl-2-oxobutanoicacid+NADPH+H+ (EC 1.1.1.86), encoded by ILV5 [CAALFM_C600870CA].
- L-Threonine → Ammonia + 2-Oxobutanoate in the CYTOPLASM. L-Threonine=>2-Oxobutanoate+Ammonia (EC 4.3.1.19), encoded by ILV1 [CAALFM_C206190WA].
- L-Isoleucine + 2-Oxoglutarate ⇌ (S)-3-Methyl-2-oxopentanoic acid + L-Glutamate in the mitochondrial. L-Isoleucine+2-Oxoglutarate<=>(S)-3-Methyl-2-oxopentanoicacid+L-Glutamate (EC 2.6.1.42), encoded by BAT22 [CAALFM_C305590CA] or BAT21 [CAALFM_C204230WA].
- (R)-2,3-Dihydroxy-3-methylpentanoate → (S)-3-Methyl-2-oxopentanoic acid + H2O in the mitochondrial. (R)-2,3-Dihydroxy-3-methylpentanoate=>(S)-3-Methyl-2-oxopentanoicacid+H2O (EC 4.2.1.9), encoded by ILV3 [CAALFM_C505410CA].